AGORA2 Acinetobacter baumannii AB 1536 8: Sulfur metabolism
Organism: Acinetobacter baumannii AB 1536 8
8 reactions and 10 genes.

1. Adenosine phosphosulfate reductase (Menaquinol), EC 1.8.4.8
   Menaquinol 8 + Phosphoadenosine phosphosulfate => 2 proton + Menaquinone 8 + adenosine 3,5-bismonophosphate(4-) + Sulfite  (cytosol)
   Genes: 1221244.3.271_12.peg

2. AMP,sulfite:(FAD) oxidoreductase, EC 1.8.99.2
   AMP + Flavin adenine dinucleotide oxidized + 2 proton + Sulfite <=> 5-adenylyl sulfate(2-) + Flavin adenine dinucleotide reduced  (cytosol)
   Genes: B740_RS0108680 and B740_RS0108675

3. sulfite reductase (NADPH2), EC 1.8.1.2
   5 proton + 3 Nicotinamide adenine dinucleotide phosphate - reduced + Sulfite => 3 Water + Hydrogen sulfide + 3 Nicotinamide adenine dinucleotide phosphate  (cytosol)
   Genes: 1221244.3.433_14.peg

4. Sulfate adenyltransferase, EC 2.7.7.4
   ATP + GTP + Water + sulfate => 5-adenylyl sulfate(2-) + GDP + hydrogenphosphate + Diphosphate  (cytosol)
   Genes: B740_RS0114040 and B740_RS0114045

5. Taurine dioxygenase, EC 1.14.11.17
   2-Oxoglutarate + O2 + Taurine => Aminoacetaldehyde + Carbon dioxide + proton + Sulfite + Succinate  (cytosol)
   Genes: B740_RS0102535

6. FMN-dependent monooxygenase taurine
   Reduced FMN + O2 + Taurine => Aminoacetaldehyde + FMN + Water + proton + Sulfite  (cytosol)
   Genes: B740_RS0101085

7. AMP,sulfite:thioredoxin-disulfide oxidoreductase(adenosine-5-phosphosulfate-forming), EC 1.8.4.10
   Water + Phosphoadenosine phosphosulfate + Reduced thioredoxin => AMP + 2 proton + hydrogenphosphate + Sulfite + Oxidized thioredoxin  (cytosol)
   Genes: B740_RS0101440 and B740_RS0101440

8. Thioredoxin reductase (EC 1.8.1.9)
   proton + Nicotinamide adenine dinucleotide phosphate - reduced + Oxidized thioredoxin <=> Nicotinamide adenine dinucleotide phosphate + Reduced thioredoxin  (cytosol)
   Genes: B740_RS0115115